Terpenoid backbone biosynthesis in Paenibacillus sp HGF5
Subsystem of AGORA2 Paenibacillus sp HGF5, a genome-scale metabolic model of Paenibacillus sp HGF5, version 2.01. It holds 14 reactions and 13 genes.
Reactions are grouped by the subsystem they have in other AGORA2 strains.

- Glyceraldehyde 3-phosphate + H+ + Pyruvate → CO2 + 1-deoxy-D-xylulose 5-phosphate in the cytoplasm. 1-deoxy-D-xylulose 5-phosphate synthase (EC 4.1.3.37), encoded by HMPREF9412_RS09480.
- 1-deoxy-D-xylulose 5-phosphate + H+ + NADPH ⇌ 2-C-methyl-D-erythritol 4-phosphate + NADP+ in the cytoplasm. 1-deoxy-D-xylulose reductoisomerase, reversible (EC 1.1.1.267), encoded by HMPREF9412_RS25585.
- 2-C-methyl-D-erythritol 4-phosphate + CTP + H+ → 4-(cytidine 5-diphospho)-2-C-methyl-D-erythritol + Diphosphate in the cytoplasm. 2-C-methyl-D-erythritol 4-phosphate cytidylyltransferase (EC 2.7.7.60), encoded by HMPREF9412_RS12955.
- 4-(cytidine 5-diphospho)-2-C-methyl-D-erythritol + ATP → 2-phospho-4-(cytidine 5-diphospho)-2-C-methyl-D-erythritol + ADP + H+ in the cytoplasm. 4-(cytidine 5-diphospho)-2-C-methyl-D-erythritol kinase (EC 2.7.1.148), encoded by HMPREF9412_RS12555.
- 2-phospho-4-(cytidine 5-diphospho)-2-C-methyl-D-erythritol → 2-C-methyl-D-erythritol 2,4-cyclodiphosphate + CMP in the cytoplasm. 2-C-methyl-D-erythritol 2,4-cyclodiphosphate synthase (EC 4.6.1.12), encoded by HMPREF9412_RS12950.
- 2-C-methyl-D-erythritol 2,4-cyclodiphosphate + NADH → 1-hydroxy-2-methyl-2-(E)-butenyl 4-diphosphate + H2O + NAD+ in the cytoplasm. 2C-methyl-D-erythritol 2,4 cyclodiphosphate dehydratase (EC 1.17.7.1), encoded by HMPREF9412_RS05640.
- 1-hydroxy-2-methyl-2-(E)-butenyl 4-diphosphate + H+ + NADH → Dimethylallyl diphosphate + H2O + NAD+ in the cytoplasm. 1-hydroxy-2-methyl-2-(E)-butenyl 4-diphosphate reductase (dmpp) (EC 1.17.1.2), encoded by HMPREF9412_RS23545.
- 1-hydroxy-2-methyl-2-(E)-butenyl 4-diphosphate + H+ + NADPH ⇌ Dimethylallyl diphosphate + H2O + NADP+ in the cytoplasm. 4-hydroxy-3-methylbut-2-enyl diphosphate reductase (NADP), reversible (EC 1.17.1.2), encoded by HMPREF9412_RS23545.
- 1-hydroxy-2-methyl-2-(E)-butenyl 4-diphosphate + H+ + NADH → H2O + Isopentenyl diphosphate + NAD+ in the cytoplasm. 1-hydroxy-2-methyl-2-(E)-butenyl 4-diphosphate reductase (ipdp) (EC 1.17.1.2), encoded by HMPREF9412_RS23545.
- 2-trans,6-trans,10-trans-geranylgeranyl diphosphate(3-) + Isopentenyl diphosphate → all-trans-Pentaprenyl diphosphate + Diphosphate in the cytoplasm. geranylgeranyltranstransferase (EC 2.5.1.81), encoded by HMPREF9412_RS17440 or HMPREF9412_RS21215 or HMPREF9412_RS27715 or HMPREF9412_RS29620 or HMPREF9412_RS21245 or HMPREF9412_RS27735.
- Isopentenyl diphosphate + all-trans-Pentaprenyl diphosphate → all-trans-Hexaprenyl diphosphate + Diphosphate in the cytoplasm. trans-pentaprenyltranstransferase (EC 2.5.1.90), encoded by HMPREF9412_RS17440 or HMPREF9412_RS21215 or HMPREF9412_RS27715 or HMPREF9412_RS27735 or HMPREF9412_RS29620 or HMPREF9412_RS21245.
- all-trans-Hexaprenyl diphosphate + Isopentenyl diphosphate → all-trans-Heptaprenyl diphosphate + Diphosphate in the cytoplasm. trans-hexaprenyltranstransferase (EC 2.5.1.30), encoded by HMPREF9412_RS17440 or ((HMPREF9412_RS21245 or HMPREF9412_RS29620 or HMPREF9412_RS27735) and (HMPREF9412_RS21215 or HMPREF9412_RS27715)).
- all-trans-Heptaprenyl diphosphate + Isopentenyl diphosphate → all-trans-Octaprenyl diphosphate + Diphosphate in the cytoplasm. all-trans-Heptaprenyltransferase (EC 2.5.1.90), encoded by HMPREF9412_RS17440.
- 1-hydroxy-2-methyl-2-(E)-butenyl 4-diphosphate + H+ + NADPH → H2O + Isopentenyl diphosphate + NADP+ in the cytoplasm. isopentenyl-diphosphateNAD(P)+ oxidoreductase (EC 1.17.1.2), encoded by HMPREF9412_RS23545.

Genes: HMPREF9412_RS12555, HMPREF9412_RS23545, HMPREF9412_RS25585, HMPREF9412_RS09480, HMPREF9412_RS17440, HMPREF9412_RS21215, HMPREF9412_RS27715, HMPREF9412_RS29620, HMPREF9412_RS21245, HMPREF9412_RS27735, HMPREF9412_RS05640, HMPREF9412_RS12950, HMPREF9412_RS12955